One subsystem of Gut microbiome atlas model msp_0079, a genome-scale metabolic model of [Clostridium] sp. CAG:7 (metagenomic species pangenome msp_0079): 5 reactions.
The model file names no subsystems; reactions are grouped by the subsystem or pathway that their identifiers have in BiGG, VMH, KEGG or MetaCyc, so a group may be only a fragment of its pathway.

1. Resorcinol,NADPH:oxogen oxidoreductase (2-hydroxylating), EC 1.14.13.7
   NADPH + O2 + H+ + Resorcin => H2O + NADP + Hydroxyquinol  (cytosol)

2. 1,3,4,6-Tetrachloro-1,4-cyclohexadiene chlorohydrolase, EC 3.8.1.5
   H2O + 1,3,4,6-Tetrachloro-1,4-cyclohexadiene <=> H+ + Cl- + 2,4,5-Trichloro-2,5-cyclohexadiene-1-ol  (cytosol)

3. rxn03671, EC 3.8.1.5
   H2O + 2,4,5-Trichloro-2,5-cyclohexadiene-1-ol <=> H+ + Cl- + 2,5-Dichloro-2,5-cyclohexadiene-1,4-diol  (cytosol)

4. beta-hexachlorocyclohexane halidohydrolase, EC 3.8.1.5
   H2O + beta-BHC <=> H+ + Cl- + beta-2,3,4,5,6-Pentachlorocyclohexanol  (cytosol)

5. beta-2,3,4,5,6-Pentachlorocyclohexanol halidohydrolase, EC 3.8.1.5
   H2O + beta-2,3,4,5,6-Pentachlorocyclohexanol <=> H+ + Cl- + beta-2,3,5,6-Tetrachloro-1,4-cyclohexanediol  (cytosol)

Subsystem: Chlorocyclohexane and chlorobenzene degradation